One subsystem of acAcidi_SEED_model (celawson87/reverseEcology), a genome-scale metabolic model of an organism or community that the file does not name: 6 reactions and 15 genes.
The model file names no subsystems; reactions are grouped by the subsystem or pathway that their identifiers have in BiGG, VMH, KEGG or MetaCyc, so a group may be only a fragment of its pathway.

- H2O + 4-(Phosphonooxy)-threonine => 4-Hydroxy-L-threonine + H+ + Phosphate in the cytosol_0. O-Phospho-4-hydroxy-L-threonine phospho-lyase (adding water) (EC 4.2.3.1), encoded by kb|g.261674.CDS.2569 or kb|g.261674.CDS.1255.
- H2O + Pyridoxamine phosphate + O2 => Pyridoxal phosphate + NH3 + H2O2 in the cytosol_0. Pyridoxamine-5'-phosphate:oxygen oxidoreductase (deaminating) (EC 1.4.3.5), encoded by kb|g.261674.CDS.2535 or kb|g.261674.CDS.434.
- D-Ribulose5-phosphate + Glyceraldehyde3-phosphate + L-Glutamine => 2 H+ + Pyridoxal phosphate + Phosphate + 3 H2O + L-Glutamate in the cytosol_0. rxn05144, encoded by (kb|g.261674.CDS.2624 or kb|g.261674.CDS.1096 or kb|g.261674.CDS.2768 or kb|g.261674.CDS.983 or kb|g.261674.CDS.286) or (kb|g.261674.CDS.2767 or kb|g.261674.CDS.2623 or kb|g.261674.CDS.982 or kb|g.261674.CDS.1097 or kb|g.261674.CDS.285).
- D-Erythrose4-phosphate + H2O + NAD => 2 H+ + NADH + 4-Phosphoerythronate in the cytosol_0. D-erythrose 4-phosphate:NAD+ oxidoreductase (EC 1.2.1.72), encoded by kb|g.261674.CDS.2530.
- O2 + Pyridoxine phosphate => Pyridoxal phosphate + H2O2 in the cytosol_0. Pyridoxine 5-phosphate:oxygen oxidoreductase (deaminating) (EC 1.4.3.5), encoded by kb|g.261674.CDS.2535 or kb|g.261674.CDS.434.
- H+ + 2-Amino-3-oxo-4-phosphonooxybutyrate => CO2 + 3-Amino-2-oxopropyl phosphate in the cytosol_0. rxn05116, encoded by unknown gene.

Subsystem: Vitamin B6 metabolism